One subsystem of 685782.3 (emmamglass/ProbioticsAndWomensHealth), a genome-scale metabolic model of Bartonella rochalimae ATCC BAA-1498: 3 reactions and 1 gene.
The model file names no subsystems; reactions are grouped by the subsystem or pathway that their identifiers have in BiGG, VMH, KEGG or MetaCyc, so a group may be only a fragment of its pathway.
Gene identifiers with a prefix, such as bara:BA1379B_002530, appear to be sequence matches in KEGG and can belong to other species.

1. Prephytoene-Diphosphate Synthase, EC 2.5.1.32, 2.5.1.99
   2 Geranylgeranyl diphosphate -> PPi + H+ + Prephytoene diphosphate  (cytosol)
   Genes: bara:BA1379B_002530

2. Prephytoene-Diphosphate Synthase, EC 2.5.1.32
   Prephytoene diphosphate <-> 15-cis-Phytoene + PPi + H+  (cytosol)
   Genes: bara:BA1379B_002530

3. PSase, EC 2.5.1.32
   Prephytoene diphosphate <-> Phytoene + PPi + H+  (cytosol)
   Genes: bara:BA1379B_002530

Subsystem: Carotenoid biosynthesis